One subsystem of RA4 (SystemsBioinformatics/pub-data), a genome-scale metabolic model of Pseudomonas putida KT2440: 6 reactions and 4 genes.

- ATP + D-Alanyl-D-alanine + UDP-N-acetylmuramoyl-L-alanyl-gamma-D-glutamyl-L-lysine ⇌ ADP + Orthophosphate + UDPMurNAc(oyl-L-Ala-D-gamma-Glu-L-Lys-D-Ala-D-Ala) in the system. UDP-N-acetylmuramoyl-L-alanyl-D-glutamyl-L-lysine:alanyl-D-alanine ligase (ADP-forming) (EC 6.3.2.10), encoded by PP_1333.
- UDPMurNAc(oyl-L-Ala-D-gamma-Glu-L-Lys-D-Ala-D-Ala) + di-trans,poly-cis-Undecaprenyl phosphate ⇌ UMP + MurAc(oyl-L-Ala-D-gamma-Glu-L-Lys-D-Ala-D-Ala)-diphospho-undecaprenol in the system. UDPMurAc(oyl-L-Ala-D-gamma-Glu-L-Lys-D-Ala-D-Ala):undecaprenyl-phosphate phospho-N-acetylmuramoyl-pentapeptide-transferase (EC 2.7.8.13), encoded by PP_1334.
- UDP-N-acetyl-alpha-D-glucosamine + MurAc(oyl-L-Ala-D-gamma-Glu-L-Lys-D-Ala-D-Ala)-diphospho-undecaprenol ⇌ UDP + Undecaprenyl-diphospho-N-acetylmuramoyl-(N-acetylglucosamine)-L-alanyl-gamma-D-glutamyl-L-lysyl-D-alanyl-D-alanine in the system. UDP-N-acetyl-D-glucosamine:N-acetyl-alpha-D-muramyl(oyl-L-Ala-gamma-D-Glu-L-Lys-D-Ala-D-Ala)-diphosphoundecaprenol 4-beta-N-acetylglucosaminlytransferase (EC 2.4.1.227), encoded by PP_1337.
- H2O + di-trans,poly-cis-Undecaprenyl diphosphate → Orthophosphate + di-trans,poly-cis-Undecaprenyl phosphate in the system. undecaprenyl-diphosphate phosphohydrolase (EC 3.6.1.27), encoded by PP_2862.
- UDP-N-acetylmuramoyl-L-alanyl-D-glutamyl-6-carboxy-L-lysyl-D-alanyl-D-alanine + di-trans,poly-cis-Undecaprenyl phosphate → UMP + Undecaprenyl-diphospho-N-acetylmuramoyl-L-alanyl-D-glutamyl-meso-2,6-diaminopimeloyl-D-alanyl-D-alanine in the system. UDP-N-acetylmuramoyl-L-alanyl-gamma-D-glutamyl-meso-2,6-diaminopimeloyl-D-alanyl-D-alanine:undecaprenyl-phosphate phospho-N-acetylmuramoyl-pentapeptide-transferase (EC 2.7.8.13), encoded by PP_1334.
- UDP-N-acetyl-alpha-D-glucosamine + Undecaprenyl-diphospho-N-acetylmuramoyl-L-alanyl-D-glutamyl-meso-2,6-diaminopimeloyl-D-alanyl-D-alanine → UDP + Undecaprenyl-diphospho-N-acetylmuramoyl-(N-acetylglucosamine)-L-alanyl-D-glutamyl-meso-2,6-diaminopimeloyl-D-alanyl-D-alanine in the system. UDP-N-acetyl-D-glucosamine:undecaprenyl-diphospho-N-acetylmuramoyl-L-alanyl-gamma-D-glutamyl-meso-2,6-diaminopimeloyl-D-alanyl-D-alanine 4-beta-N-acetylglucosaminlytransferase (EC 2.4.1.227), encoded by PP_1337.

Subsystem: Peptidoglycan biosynthesis